guanosine ribonucleotides de novo biosynthesis in an organism or community that the file does not name
Subsystem of NM10 (wtscott31/megasphaera-mjr8396c-gem), a genome-scale metabolic model of an organism or community that the file does not name. It holds 7 reactions and 3 genes.

1. IMP:NAD+ oxidoreductase, EC 1.1.1.205
   H2O + NAD + IMP ⇌ H+ + NADH + XMP  (cytosol)
   Genes: APHY01000027_1_22
   KEGG R01130; MetaNetX MNXR100830

2. Xanthosine-5'-phosphate:ammonia ligase (AMP-forming), EC 6.3.5.2
   NH3 + ATP + XMP → 3 H+ + AMP + PPi + GMP  (cytosol)
   Genes: APHY01000008_1_17
   KEGG R01230; MetaNetX MNXR100383

3. ATP:GMP phosphotransferase, EC 2.7.4.8
   H+ + ATP + GMP ⇌ ADP + GDP  (cytosol)
   Genes: APHY01000070_1_17
   KEGG R00332; MetaNetX MNXR100144

4. Xanthosine-5'-phosphate:L-glutamine amido-ligase (AMP-forming), EC 6.3.5.2
   H2O + ATP + L-Glutamine + XMP → 3 H+ + L-Glutamate + AMP + PPi + GMP  (cytosol)
   Genes: APHY01000008_1_17
   KEGG R01231; MetaNetX MNXR100384

5. ATP:(d)GMP phosphotransferase, EC 2.7.4.8
   H+ + ATP + dGMP ⇌ ADP + dGDP  (cytosol)
   Genes: APHY01000070_1_17
   KEGG R02090; MetaNetX MNXR97320

6. 6-thioinosine 5'-monophosphate:NAD+ oxidoreductase, EC 1.1.1.205
   H2O + NAD + 6-Thioinosine 5'-monophosphate ⇌ H+ + NADH + 6-Thioxanthine 5'-monophosphate  (cytosol)
   Genes: APHY01000027_1_22
   KEGG R08240; MetaNetX MNXR95106

7. 6-thioxanthine 5'-monophosphate:L-glutamine amido-ligase (AMP-forming), EC 6.3.5.2
   H2O + ATP + L-Glutamine + 6-Thioxanthine 5'-monophosphate → 3 H+ + L-Glutamate + AMP + PPi + 6-Thioguanosine monophosphate  (cytosol)
   Genes: APHY01000008_1_17
   KEGG R08244; MetaNetX MNXR95107